Pathway: Degradation of aromatic compounds - Streptococcus suis YB51 (serotype 3)
KEGG pathway ssuy01220
Organism: Streptococcus suis YB51 (serotype 3) (Prokaryotes > Bacteria > Bacilli > Streptococcus)
Genes are placed on KEGG's reference pathway by orthology. The organism may not use every step.
Class: Pathway map

[Reactions]
2-Hydroxymuconate <=> gamma-Oxalocrotonate (R03966, EC 5.3.2.6). Catalysed by 4-oxalocrotonate tautomerase: 4-oxalocrotonate tautomerase (YB51_4825).
Acetaldehyde => Acetyl-CoA. Acetaldehyde + CoA + NAD+ <=> Acetyl-CoA + NADH + H+ (R00228, EC 1.2.1.10). Catalysed by acetaldehyde dehydrogenase / alcohol dehydrogenase: Alcohol dehydrogenase (YB51_1395).
2-Hydroxy-5-methyl-cis,cis-muconate <=> 2-Oxo-5-methyl-cis-muconate (R05389, EC 5.3.2.6). Catalysed by 4-oxalocrotonate tautomerase: 4-oxalocrotonate tautomerase.
1-Hydroxymethylnaphthalene => 1-Naphthaldehyde. 1-Hydroxymethylnaphthalene + NAD+ <=> 1-Naphthaldehyde + NADH + H+ (R06917, EC 1.1.1.1). Catalysed by acetaldehyde dehydrogenase / alcohol dehydrogenase: Alcohol dehydrogenase; alcohol dehydrogenase, propanol-preferring: YB51_1390.
(2-Naphthyl)methanol => 2-Naphthaldehyde. (2-Naphthyl)methanol + NAD+ <=> 2-Naphthaldehyde + NADH + H+ (R06927, EC 1.1.1.1). Catalysed by acetaldehyde dehydrogenase / alcohol dehydrogenase: Alcohol dehydrogenase; alcohol dehydrogenase, propanol-preferring: YB51_1390.
